# Cardiolipin Biosynthesis CL(18:0/20:4(5Z,8Z,11Z,14Z)/20:4(5Z,8Z,11Z,14Z)/22:5(7Z,10Z,13Z,16Z,19Z)) (SMP0069726, PW070740)

Organism: Mus musculus
Category: Metabolic

## Reactions and transport
1. NADH + Dihydroxyacetone phosphate + Hydrogen Ion => NAD + Glycerol 3-phosphate; enzyme: Glycerol-3-phosphate dehydrogenase [NAD(+)], cytoplasmic (Gpd1)
2. Stearoyl-CoA + Glycerol 3-phosphate => Coenzyme A + LPA(18:0/0:0); enzyme: Glycerol-3-phosphate acyltransferase 1, mitochondrial (Gpam)
3. LPA(18:0/0:0) + Arachidonyl-CoA => Coenzyme A + PA(18:0/20:4(5Z,8Z,11Z,14Z)); enzyme: 1-acyl-sn-glycerol-3-phosphate acyltransferase epsilon (Agpat5)
4. Transport: PA(18:0/20:4(5Z,8Z,11Z,14Z)) [Mitochondrial Outer Membrane] => PA(18:0/20:4(5Z,8Z,11Z,14Z)) [Mitochondrial Inner Membrane]
5. Cytidine triphosphate + PA(18:0/20:4(5Z,8Z,11Z,14Z)) => CDP-DG(18:0/20:4(5Z,8Z,11Z,14Z)) + Pyrophosphate; enzyme: Phosphatidate cytidylyltransferase 2 (Cds2); EC 2.7.7.41
6. CDP-DG(18:0/20:4(5Z,8Z,11Z,14Z)) + Glycerol 3-phosphate => PGP(18:0/20:4(5Z,8Z,11Z,14Z)) + Cytidine monophosphate; enzyme: CDP-diacylglycerol--glycerol-3-phosphate 3-phosphatidyltransferase, mitochondrial (Pgs1); EC 2.7.8.5
7. PGP(18:0/20:4(5Z,8Z,11Z,14Z)) + Water => PG(18:0/20:4(5Z,8Z,11Z,14Z)) + Phosphate; enzyme: Phosphatidylglycerophosphatase and protein-tyrosine phosphatase 1 (Ptpmt1)
8. CDP-DG(20:4(5Z,8Z,11Z,14Z)/22:5(7Z,10Z,13Z,16Z,19Z)) + PG(18:0/20:4(5Z,8Z,11Z,14Z)) => Cytidine monophosphate + CL(18:0/20:4(5Z,8Z,11Z,14Z)/20:4(5Z,8Z,11Z,14Z)/22:5(7Z,10Z,13Z,16Z,19Z)); enzyme: Cardiolipin synthase (CMP-forming) (Crls1)

## Linked pathways
Glycolysis via Dihydroxyacetone phosphate

## Proteins
Glycerol-3-phosphate acyltransferase 1, mitochondrial (Gpam, Q61586); Phosphatidylglycerophosphatase and protein-tyrosine phosphatase 1 (Ptpmt1, Q66GT5); CDP-diacylglycerol--glycerol-3-phosphate 3-phosphatidyltransferase, mitochondrial (Pgs1, Q8BHF7); Phosphatidate cytidylyltransferase 2 (Cds2, Q99L43); 1-acyl-sn-glycerol-3-phosphate acyltransferase epsilon (Agpat5, Q9D1E8); Cardiolipin synthase (CMP-forming) (Crls1, Q80ZM8); Glycerol-3-phosphate dehydrogenase [NAD(+)], cytoplasmic (Gpd1, P13707)

## Metabolites
Arachidonyl-CoA; CDP-DG(18:0/20:4(5Z,8Z,11Z,14Z)); CDP-DG(20:4(5Z,8Z,11Z,14Z)/22:5(7Z,10Z,13Z,16Z,19Z)); CL(18:0/20:4(5Z,8Z,11Z,14Z)/20:4(5Z,8Z,11Z,14Z)/22:5(7Z,10Z,13Z,16Z,19Z)); Coenzyme A; Cytidine monophosphate; Cytidine triphosphate; Dihydroxyacetone phosphate; Glycerol 3-phosphate; Hydrogen Ion; LPA(18:0/0:0); NAD; NADH; PA(18:0/20:4(5Z,8Z,11Z,14Z)); PG(18:0/20:4(5Z,8Z,11Z,14Z)); PGP(18:0/20:4(5Z,8Z,11Z,14Z)); Phosphate; Pyrophosphate; Stearoyl-CoA; Water

## Description
Cardiolipin (CL) is an important component of the inner mitochondrial membrane where it constitutes about 20% of the total lipid composition. It is essential for the optimal function of numerous enzymes that are involved in mitochondrial energy metabolism (Wikipedia). Cardiolipin biosynthesis occurs mainly in the mitochondria, but there also exists an alternative synthesis route for CDP-diacylglycerol that takes place in the endoplasmic reticulum. This second route may supplement this pathway. All membrane-localized enzymes are coloured dark green in the image. First, dihydroxyacetone phosphate (or glycerone phosphate) from glycolysis is used by the cytosolic enzyme glycerol-3-phosphate dehydrogenase [NAD(+)] to synthesize sn-glycerol 3-phosphate. Second, the mitochondrial outer membrane enzyme glycerol-3-phosphate acyltransferase esterifies an acyl-group to the sn-1 position of sn-glycerol 3-phosphate to form 1-acyl-sn-glycerol 3-phosphate (lysophosphatidic acid or LPA). Third, the enzyme 1-acyl-sn-glycerol-3-phosphate acyltransferase converts LPA into phosphatidic acid (PA or 1,2-diacyl-sn-glycerol 3-phosphate) by esterifying an acyl-group to the sn-2 position of the glycerol backbone. PA is then transferred to the inner mitochondrial membrane to continue cardiolipin synthesis. Fourth, magnesium-dependent phosphatidate cytidylyltransferase catalyzes the conversion of PA into CDP-diacylglycerol. Fifth, CDP-diacylglycerol--glycerol-3-phosphate 3-phosphatidyltransferase synthesizes phosphatidylglycerophosphate (PGP). Sixth, phosphatidylglycerophosphatase and protein-tyrosine phosphatase dephosphorylates PGP to form phosphatidylglycerol (PG). Last, cardiolipin synthase catalyzes the synthesis of cardiolipin by transferring a phosphatidyl group from a second CDP-diacylglycerol to PG. It requires a divalent metal cation cofactor.